Glutamate metabolism in Bacillus cereus VD021
Subsystem of AGORA2 Bacillus cereus VD021, a genome-scale metabolic model of Bacillus cereus VD021, version 2.01. It holds 15 reactions and 29 genes.

1. 1-pyrroline-5-carboxylate dehydrogenase, EC 1.5.1.12
   1-Pyrroline-5-carboxylate + 2 H2O + NAD+ → L-glutamate + H+ + NADH  (cytosol)
   Genes: IIC_RS28850
   MetaNetX MNXR69619

2. ATP:L-glutamate 1-phosphotransferase
   ATP + L-glutamate + H+ ⇌ ADP + L-Glutamyl 1-phosphate  (cytosol)
   Genes: WP_002016070.1 or IIC_RS19615

3. Glutamine Synthetase, EC 6.3.1.2
   ATP + L-glutamate + Ammonium → ADP + L-glutamine + H+ + phosphate  (cytosol)
   Genes: 1053224.3.828_18.peg
   Rhea 16172; KEGG R00253; MetaNetX MNXR100024

4. L-Glutamine:D-glutamyl-peptide 5-glutamyltransferase
   D-Glutamyl-peptide + L-glutamine ⇌ 5-L-Glutamyl-D-glutamyl-peptide + Ammonium  (cytosol)
   Genes: IIC_RS02475 or WP_002014859.1

5. glutaminase, EC 1.4.1.13, 1.4.7.1, 3.5.1.2, 3.5.1.38, 4.3.3.6, 6.3.4.2, 6.3.5.2, 6.3.5.4, 6.3.5.5
   L-glutamine + H2O → L-glutamate + Ammonium  (cytosol)
   Genes: 1053224.3.5875.peg
   Rhea 15892; KEGG R00256; MetaNetX MNXR100030

6. Glutamate Decarboxylase, EC 4.1.1.15
   L-glutamate + H+ → 4-Aminobutanoate + CO2  (cytosol)
   Genes: WP_016102351.1 or IIC_RS02480 or WP_002128878.1
   Rhea 17788; KEGG R00261; MetaNetX MNXR95942

7. 4-aminobutyrate transaminase, EC 2.6.1.19
   4-Aminobutanoate + 2-Oxoglutarate → L-glutamate + Succinic semialdehyde  (cytosol)
   Genes: IIC_RS16610 or IIC_RS28920

8. glutamate dehydrogenase (NAD), EC 1.4.1.4
   L-glutamate + H2O + NAD+ → 2-Oxoglutarate + H+ + NADH + Ammonium  (cytosol)
   Genes: 1053224.3.1894_6.peg or 1053224.3.2041_6.peg or 1053224.3.2042_6.peg
   MetaNetX MNXR82979

9. D-alanine transaminase, EC 2.6.1.21
   2-Oxoglutarate + D-alanine ⇌ D-Glutamate + Pyruvate  (cytosol)
   Genes: (IIC_RS20090 or IIC_RS17410) or (WP_016102085.1 or WP_016102268.1)
   MetaNetX MNXR629

10. D-Glutamate hydro-lyase (cyclizing)
   D-Glutamate ⇌ 5-Oxo-D-proline + H2O  (cytosol)
   Genes: WP_002034155.1 or IIC_RS00160

11. glutamate racemase, EC 5.1.1.3
   D-Glutamate ⇌ L-glutamate  (cytosol)
   Genes: 1053224.3.5289.peg
   MetaNetX MNXR31606

12. glutamate dehydrogenase (NADP), EC 1.4.1.4
   L-glutamate + H2O + NADP+ ⇌ 2-Oxoglutarate + H+ + NADPH + Ammonium  (cytosol)
   Genes: 1053224.3.1894_2.peg or 1053224.3.2041_2.peg or 1053224.3.2042_2.peg
   MetaNetX MNXR82980

13. L-Glutamate:NADP+ oxidoreductase (transaminating), EC 1.4.1.13
   2 L-glutamate + NADP+ ⇌ 2-Oxoglutarate + L-glutamine + H+ + NADPH  (cytosol)
   Genes: unknown gene and (IIC_RS07675 or IIC_RS29695 or IIC_RS11325)
   MetaNetX MNXR31609

14. glutamate synthase (NADH2), EC 1.4.1.13
   2-Oxoglutarate + L-glutamine + H+ + NADH → 2 L-glutamate + NAD+  (cytosol)
   Genes: 1053224.3.5906_1.peg
   MetaNetX MNXR31608

15. 1-pyrroline-5-carboxylate dehydrogenase, EC 1.5.1.12
   L-Glutamate 5-semialdehyde + H2O + NAD+ → L-glutamate + 2 H+ + NADH  (cytosol)
   Genes: IIC_RS28850
   MetaNetX MNXR32297